# Fatty acid metabolism - Candidatus Arsenophonus nilaparvatae HZAU 001
KEGG pathway aniv01212
Organism: Candidatus Arsenophonus nilaparvatae HZAU 001
Projected from a reference pathway through KEGG orthologs, so not all of it need apply to this organism.
Only part of this genome's gene assignments is listed here.
Class: Pathway map

Reactions
  Acetyl-[acyl-carrier protein] + Malonyl-[acyl-carrier protein] => Acetoacetyl-[acp]. Acetyl-[acyl-carrier protein] + Malonyl-[acyl-carrier protein] <=> Acetoacetyl-[acp] + CO2 + Acyl-carrier protein (R04355, EC 2.3.1.41). Catalysed by 3-oxoacyl-[acyl-carrier-protein] synthase I: fabB (WH390_03385).
  (3R)-3-Hydroxybutanoyl-[acyl-carrier protein] => But-2-enoyl-[acyl-carrier protein]. (3R)-3-Hydroxybutanoyl-[acyl-carrier protein] <=> But-2-enoyl-[acyl-carrier protein] + H2O (R04428, EC 4.2.1.59). Catalysed by 3-hydroxyacyl-[acyl-carrier protein] dehydratase / trans-2-decenoyl-[acyl-carrier protein] isomerase: fabA (WH390_11730).
  Butyryl-[acp] + Malonyl-[acyl-carrier protein] => 3-Oxohexanoyl-[acp]. Butyryl-[acp] + Malonyl-[acyl-carrier protein] <=> 3-Oxohexanoyl-[acp] + CO2 + Acyl-carrier protein (R04952, EC 2.3.1.41). Catalysed by 3-oxoacyl-[acyl-carrier-protein] synthase I: fabB.
  (3R)-3-Hydroxyhexanoyl-[acyl-carrier protein] => trans-Hex-2-enoyl-[acp]. (3R)-3-Hydroxyhexanoyl-[acyl-carrier protein] <=> trans-Hex-2-enoyl-[acp] + H2O (R04954, EC 4.2.1.59). Catalysed by 3-hydroxyacyl-[acyl-carrier protein] dehydratase / trans-2-decenoyl-[acyl-carrier protein] isomerase: fabA.
  Hexanoyl-[acp] + Malonyl-[acyl-carrier protein] => 3-Oxooctanoyl-[acp]. Hexanoyl-[acp] + Malonyl-[acyl-carrier protein] <=> 3-Oxooctanoyl-[acp] + CO2 + Acyl-carrier protein (R04957, EC 2.3.1.41). Catalysed by 3-oxoacyl-[acyl-carrier-protein] synthase I: fabB.
  (3R)-3-Hydroxyoctanoyl-[acyl-carrier protein] => trans-Oct-2-enoyl-[acp]. (3R)-3-Hydroxyoctanoyl-[acyl-carrier protein] <=> trans-Oct-2-enoyl-[acp] + H2O (R04537, EC 4.2.1.59). Catalysed by 3-hydroxyacyl-[acyl-carrier protein] dehydratase / trans-2-decenoyl-[acyl-carrier protein] isomerase: fabA.
  Octanoyl-[acp] + Malonyl-[acyl-carrier protein] => 3-Oxodecanoyl-[acp]. Octanoyl-[acp] + Malonyl-[acyl-carrier protein] <=> 3-Oxodecanoyl-[acp] + CO2 + Acyl-carrier protein (R04960, EC 2.3.1.41). Catalysed by 3-oxoacyl-[acyl-carrier-protein] synthase I: fabB.
  (3R)-3-Hydroxydecanoyl-[acyl-carrier protein] => trans-Dec-2-enoyl-[acp]. (3R)-3-Hydroxydecanoyl-[acyl-carrier protein] <=> trans-Dec-2-enoyl-[acp] + H2O (R04535, EC 4.2.1.59). Catalysed by 3-hydroxyacyl-[acyl-carrier protein] dehydratase / trans-2-decenoyl-[acyl-carrier protein] isomerase: fabA.
  Decanoyl-[acp] + Malonyl-[acyl-carrier protein] => 3-Oxododecanoyl-[acp]. Decanoyl-[acp] + Malonyl-[acyl-carrier protein] <=> 3-Oxododecanoyl-[acp] + CO2 + Acyl-carrier protein (R04963, EC 2.3.1.41). Catalysed by 3-oxoacyl-[acyl-carrier-protein] synthase I: fabB.
  (3R)-3-Hydroxydodecanoyl-[acyl-carrier protein] => trans-Dodec-2-enoyl-[acp]. (3R)-3-Hydroxydodecanoyl-[acyl-carrier protein] <=> trans-Dodec-2-enoyl-[acp] + H2O (R04965, EC 4.2.1.59). Catalysed by 3-hydroxyacyl-[acyl-carrier protein] dehydratase / trans-2-decenoyl-[acyl-carrier protein] isomerase: fabA.
  Dodecanoyl-[acyl-carrier protein] + Malonyl-[acyl-carrier protein] => 3-Oxotetradecanoyl-[acp]. Dodecanoyl-[acyl-carrier protein] + Malonyl-[acyl-carrier protein] <=> 3-Oxotetradecanoyl-[acp] + CO2 + Acyl-carrier protein (R04726, EC 2.3.1.41). Catalysed by 3-oxoacyl-[acyl-carrier-protein] synthase I: fabB.
  (3R)-3-Hydroxytetradecanoyl-[acyl-carrier protein] => trans-Tetradec-2-enoyl-[acp]. (3R)-3-Hydroxytetradecanoyl-[acyl-carrier protein] <=> trans-Tetradec-2-enoyl-[acp] + H2O (R04568, EC 4.2.1.59). Catalysed by 3-hydroxyacyl-[acyl-carrier protein] dehydratase / trans-2-decenoyl-[acyl-carrier protein] isomerase: fabA.
  Tetradecanoyl-[acp] + Malonyl-[acyl-carrier protein] => 3-Oxohexadecanoyl-[acp]. Tetradecanoyl-[acp] + Malonyl-[acyl-carrier protein] <=> 3-Oxohexadecanoyl-[acp] + CO2 + Acyl-carrier protein (R04968, EC 2.3.1.41). Catalysed by 3-oxoacyl-[acyl-carrier-protein] synthase I: fabB.
  (3R)-3-Hydroxypalmitoyl-[acyl-carrier protein] => trans-Hexadec-2-enoyl-[acp]. (3R)-3-Hydroxypalmitoyl-[acyl-carrier protein] <=> trans-Hexadec-2-enoyl-[acp] + H2O (R04544, EC 4.2.1.59). Catalysed by 3-hydroxyacyl-[acyl-carrier protein] dehydratase / trans-2-decenoyl-[acyl-carrier protein] isomerase: fabA.
  Palmitoyl-CoA => trans-Hexadec-2-enoyl-CoA. Palmitoyl-CoA + FAD <=> trans-Hexadec-2-enoyl-CoA + FADH2 (R01279, EC 1.3.99.-). Catalysed by acyl-CoA dehydrogenase: fadE (WH390_01810).
  Tetradecanoyl-CoA => trans-Tetradec-2-enoyl-CoA. Tetradecanoyl-CoA + FAD <=> trans-Tetradec-2-enoyl-CoA + FADH2 (R03990, EC 1.3.99.-). Catalysed by acyl-CoA dehydrogenase: fadE.
  Lauroyl-CoA => 2-trans-Dodecenoyl-CoA. Lauroyl-CoA + FAD <=> 2-trans-Dodecenoyl-CoA + FADH2 (R03857, EC 1.3.99.-). Catalysed by acyl-CoA dehydrogenase: fadE.
  Decanoyl-CoA => trans-Dec-2-enoyl-CoA. Decanoyl-CoA + FAD <=> trans-Dec-2-enoyl-CoA + FADH2 (R04754, EC 1.3.99.-). Catalysed by acyl-CoA dehydrogenase: fadE.
  Octanoyl-CoA => trans-Oct-2-enoyl-CoA. Octanoyl-CoA + FAD <=> trans-Oct-2-enoyl-CoA + FADH2 (R03777, EC 1.3.99.-). Catalysed by acyl-CoA dehydrogenase: fadE.
  Hexanoyl-CoA => trans-Hex-2-enoyl-CoA. Hexanoyl-CoA + FAD <=> trans-Hex-2-enoyl-CoA + FADH2 (R04751, EC 1.3.99.-). Catalysed by acyl-CoA dehydrogenase: fadE.
  Butanoyl-CoA <=> Crotonoyl-CoA. Butanoyl-CoA + FAD <=> FADH2 + Crotonoyl-CoA (R01175, EC 1.3.99.-). Catalysed by acyl-CoA dehydrogenase: fadE.
  Hexadecanoic acid => Palmitoyl-CoA. ATP + Hexadecanoic acid + CoA <=> AMP + Palmitoyl-CoA + Diphosphate (R01280, EC 6.2.1.3). Catalysed by long-chain-fatty-acid---CoA ligase: fadD (WH390_05905).
  Hexadecanoyl-[acp] => 3-Oxostearoyl-[acp]. Hexadecanoyl-[acp] + Malonyl-[acyl-carrier protein] <=> 3-Oxostearoyl-[acp] + Acyl-carrier protein + CO2 (R07762, EC 2.3.1.41). Catalysed by 3-oxoacyl-[acyl-carrier-protein] synthase I: fabB.

Modules complete in this genome
  beta-Oxidation, acyl-CoA synthesis (M00086)
